Streptomyces coelicolor A3(2) (ModelSEED/ProjectNotebooks): Naphthalene degradation
Organism: Streptomyces coelicolor A3(2)
4 reactions and 2 genes.
The model file names no subsystems; reactions are grouped by the subsystem or pathway that their identifiers have in BiGG, VMH, KEGG or MetaCyc, so a group may be only a fragment of its pathway.

- NADH + m-Cresotic acid + 2 H+ + O2 -> CO2 + H2O + NAD + 4-Methylcatechol in the cytosol. salicylate,NADH:oxygen oxidoreductase (EC 1.14.13.1), encoded by peg_3205.
- NADH + 4-Hydroxymethylsalicylate + 2 H+ + O2 -> CO2 + H2O + 4-Hydroxymethylcatechol + NAD in the cytosol. salicylate,NADH:oxygen oxidoreductase (EC 1.14.13.1), encoded by peg_3205.
- Fumarate + 2-Methylnaphthalene -> Naphthyl-2-methyl-succinic acid in the cytosol. rxn04712 (EC 4.1.99.-), encoded by peg_7334.
- NADH + 2 H+ + 3-Methylsalicylate + O2 -> CO2 + H2O + 3-Methylcatechol + NAD in the cytosol. salicylate,NADH:oxygen oxidoreductase (EC 1.14.13.1), encoded by peg_3205.